2702.333 (emmamglass/bacterialvaginosis_interactions): Purine metabolism
Organism: Gardnerella vaginalis
63 reactions and 57 genes.
The model file names no subsystems; reactions are grouped by the subsystem or pathway that their identifiers have in BiGG, VMH, KEGG or MetaCyc, so a group may be only a fragment of its pathway.
Gene identifiers with a prefix, such as gva:HMPREF0424_0177, appear to be sequence matches in KEGG and can belong to other species.

- GDP + trdrd <-> dGDP + H2O + trdox in the cytosol. 2'-Deoxyguanosine 5'-diphosphate:oxidized-thioredoxin (EC 1.17.4.1), encoded by gva:HMPREF0424_0177 or gva:HMPREF0424_0176 or jpo:G7058_09485 or kcr:Kcr_0134.
- dGMP + ATP + H+ <-> ADP + dGDP in the cytosol. Dgmp Phosphotransferase (EC 2.7.4.12, 2.7.4.8), encoded by gva:HMPREF0424_0915.
- Phosphoenolpyruvate + H+ + dGDP <-> dGTP + Pyruvate in the cytosol. dATP:pyruvate O2-phosphotransferase (EC 2.7.1.40), encoded by gva:HMPREF0424_0607.
- GDP + Phosphoenolpyruvate + H+ <-> Pyruvate + GTP in the cytosol. GTP:pyruvate 2-O-phosphotransferase (EC 2.7.1.40), encoded by gva:HMPREF0424_0607.
- Phosphoenolpyruvate + H+ + dADP <-> dATP + Pyruvate in the cytosol. dATP:pyruvate 2-O-phosphotransferase (EC 2.7.1.40), encoded by gva:HMPREF0424_0607.
- H2O + dGTP <-> Deoxyguanosine + Triphosphate + H+ in the cytosol. dGTP triphosphohydrolase (EC 3.1.5.1), encoded by gva:HMPREF0424_1051.
- H2O + dGTP -> PPi + 2 H+ + dGMP in the cytosol. 2'-Deoxyguanosine 5'-triphosphate diphosphohydrolase (EC 3.6.1.-, 3.6.1.19), encoded by gva:HMPREF0424_0340 or cst:CLOST_0588.
- H2O + dGMP -> Phosphate + Deoxyguanosine in the cytosol. 2'-Deoxyguanosine 5'-monophosphate phosphohydrolase (EC 3.1.3.5), encoded by bana:BARAN1_0251.
- ADP + trdrd <-> dADP + H2O + trdox in the cytosol. 2'-Deoxyadenosine 5'-diphosphate:oxidized-thioredoxin (EC 1.17.4.1), encoded by gva:HMPREF0424_0177 or gva:HMPREF0424_0176 or jpo:G7058_09485 or kcr:Kcr_0134.
- dAMP + ATP + H+ <-> ADP + dADP in the cytosol. Atp:Damp Phosphotransferase (EC 2.7.4.11, 2.7.4.3), encoded by gva:HMPREF0424_0272.
- ATP -> cAMP + PPi + H+ in the cytosol. Adenylate Cyclase, Nucleus (EC 4.6.1.1), encoded by lfs:HFV01_24045 or arp:NIES39_A07050 or aba:Acid345_2395 or ter:Tery_3412.
- GTP -> cGMP + PPi + H+ in the cytosol. Guanylate Cyclase, Nucleus (EC 4.6.1.1, 4.6.1.2), encoded by lfs:HFV01_24045 or arp:NIES39_A07050 or aba:Acid345_2395 or ter:Tery_3412.
- APS + ATP -> Sulfate + AppppA + H+ in the cytosol. APS:ATP adenylyltransferase (EC 2.7.7.53), encoded by marm:YQ22_15820.
- H2O + AppppA <-> ATP + AMP + H+ in the cytosol. P1,P4-Bis(5'-Adenosyl)-Tetraphosphate Adenylohydrolase (EC 3.6.1.17, 3.6.1.61), encoded by pas:Pars_2202 or tth:TT_C1859.
- ATP + ADP -> Phosphate + H+ + AppppA in the cytosol. ADP:ATP adenylyltransferase (EC 2.7.7.53), encoded by marm:YQ22_15820.
- (S)-(+)-allantoin + H2O -> Allantoate + H+ in the cytosol. Allantoinase (EC 3.5.2.5), encoded by gva:HMPREF0424_0775.
- H2O + 2 H+ + Allantoate <-> Ureidoglycine + CO2 + NH3 in the cytosol. Allantoate deiminase (EC 3.5.3.9), encoded by gva:HMPREF0424_0773.
- 5'-Phosphoribosyl-4-carboxy-5-aminoimidazole -> 5-phosphoribosyl-5-carboxyaminoimidazole + H+ in the cytosol. 5-carboxyamino-1-(5-phospho-D-ribosyl)imidazole carboxymutase (EC 5.4.99.18), encoded by gva:HMPREF0424_1038.
- ATP + GTP <-> AMP + 2 H+ + Guanosine 5'-triphosphate,3'-diphosphate in the cytosol. Gtp Diphosphokinase (EC 2.7.6.5), encoded by gva:HMPREF0424_0704 or gvh:HMPREF9231_0300 or gva:HMPREF0424_1091.
- Guanosine 5'-triphosphate,3'-diphosphate + H2O -> Guanosine 3',5'-bis(diphosphate) + Phosphate + H+ in the cytosol. Guanosine-5'-Triphosphate,3'-Diphosphate Pyrophosphatase (EC 3.6.1.11, 3.6.1.40), encoded by gva:HMPREF0424_0667.
- H2O + Guanosine 3',5'-bis(diphosphate) -> PPi + GDP in the cytosol. Guanosine-3',5'-bis(diphosphate) 3'-pyrophosphohydrolase (EC 3.1.7.2), encoded by gva:HMPREF0424_0704.
- ATP + AMP + H+ <-> 2 ADP in the cytosol. Adenylokinase (EC 2.7.4.3), encoded by gva:HMPREF0424_0272.
- XppppX + H2O -> XTP + H+ + XMP in the cytosol. P1,P4-Bis(5'-nucleosyl)-tetraphosphate nucleotidohydrolase (EC 3.6.1.17), encoded by pas:Pars_2202 or tth:TT_C1859.
- ATP + NH3 + XMP -> PPi + AMP + 3 H+ + GMP in the cytosol. Gmp Synthetase (EC 6.3.4.1, 6.3.5.2), encoded by gva:HMPREF0424_0626.
- GMP + ATP + H+ <-> ADP + GDP in the cytosol. Guanylate Kinase (EC 2.7.4.8), encoded by gva:HMPREF0424_0915.
- H2O + GMP <-> Phosphate + Guanosine in the cytosol. 5'-AMP nucleotidase (EC 3.1.3.5), encoded by bana:BARAN1_0251.
- Guanosine + H2O <-> Guanine + beta-D-Ribofuranose in the cytosol. Guanosine ribohydrolase (EC 3.2.2.1), encoded by gva:HMPREF0424_1044 or gva:HMPREF0424_0319 or gva:HMPREF0424_0577.
- PRPP + Guanine -> PPi + H+ + GMP in the cytosol. Diphosphate 5-Phospho-Alpha-D-Ribosyltransferase (EC 2.4.2.22, 2.4.2.7, 2.4.2.8), encoded by gva:HMPREF0424_0364 or syf:Synpcc7942_2454 or gva:HMPREF0424_1133 or gva:HMPREF0424_0834.
- H2O + H+ + Guanine -> NH3 + XAN in the cytosol. Guanine Deaminase (EC 3.5.4.3), encoded by rru:Rru_A0650.
- Xanthosine + H2O <-> XAN + D-Ribose in the cytosol. RXN0-363 (EC 3.2.2.1, 3.2.2.8), encoded by gva:HMPREF0424_1044 or gva:HMPREF0424_0319 or gva:HMPREF0424_0577.
- PRPP + XAN -> XMP + PPi + H+ in the cytosol. Xmp:Pyrophosphate Phosphoribosyltransferase (EC 2.4.2.22, 2.4.2.8), encoded by gva:HMPREF0424_0364 or gva:HMPREF0424_1133.
- H2O + ATP + L-Glutamine + XMP -> PPi + AMP + L-Glutamate + 3 H+ + GMP in the cytosol. GMP synthase (EC 6.3.5.2), encoded by gva:HMPREF0424_0626.
- H2O + NAD + IMP <-> NADH + H+ + XMP in the cytosol. IMP dehydrogenase (EC 1.1.1.205), encoded by gva:HMPREF0424_0814 or gva:HMPREF0424_1082.
- H2O + XMP -> Phosphate + Xanthosine in the cytosol. Xanthosine 5'-Phosphate Phosphohydrolase (EC 3.1.3.5), encoded by bana:BARAN1_0251.
- Inosine + H2O <-> HYXN + beta-D-Ribofuranose in the cytosol. Inosinase (EC 3.2.2.1, 3.2.2.2), encoded by gva:HMPREF0424_1044 or gva:HMPREF0424_0319 or gva:HMPREF0424_0577.
- PRPP + HYXN -> PPi + H+ + IMP in the cytosol. Hypoxanthine Phosphoribosyltransferase (EC 2.4.2.8), encoded by gva:HMPREF0424_1133.
- GTP + L-Aspartate + IMP -> Phosphate + GDP + 2 H+ + Adenylosuccinate in the cytosol. ADENYLOSUCCINATE-SYNTHASE-RXN (EC 6.3.4.4), encoded by gva:HMPREF0424_0115.
- Adenylosuccinate <-> AMP + Fumarate in the cytosol. 6-N-(1,2-dicarboxyethyl)AMP AMP-lyase (EC 4.3.2.2), encoded by gva:HMPREF0424_0707.
- SAICAR <-> AICAR + Fumarate in the cytosol. 6-N-(1,2-Dicarboxyethyl)Amp Amp-Lyase (EC 4.3.2.2), encoded by gva:HMPREF0424_0707.
- 10-Formyltetrahydrofolate + AICAR <-> FAICAR + Tetrahydrofolate in the cytosol. 10-Formyltetrahydrofolate:5'-phosphoribosyl-5-amino-4- (EC 2.1.2.3), encoded by gva:HMPREF0424_0832.
- 10-Formyltetrahydrofolate + GAR <-> H+ + Tetrahydrofolate + N-Formyl-GAR in the cytosol. Phosphoribosylglycinamide Formyltransferase (EC 2.1.2.2), encoded by gva:HMPREF0424_1029.
- N-Formyl-GAR + H2O + ATP + L-Glutamine -> ADP + Phosphate + L-Glutamate + H+ + 5'-Phosphoribosylformylglycinamidine in the cytosol. Phosphoribosylformylglycinamidine Synthase (EC 6.3.5.3), encoded by gva:HMPREF0424_1031.
- 5'-Phosphoribosylformylglycinamidine + ATP <-> AIR + ADP + Phosphate + H+ in the cytosol. Phosphoribosylformylglycinamidine Cyclo-Ligase (EC 6.3.3.1), encoded by gva:HMPREF0424_1033.
- ATP + H2CO3 + AIR -> 5-phosphoribosyl-5-carboxyaminoimidazole + ADP + Phosphate + 2 H+ in the cytosol. 5-Amino-1-(5-Phospho-D-Ribosyl)Imidazole:Carbon-Dioxide Ligase (Adp-Forming) (EC 6.3.4.18), encoded by gva:HMPREF0424_1039.
- FAICAR -> IMP + H2O in the cytosol. IMP 1,2-hydrolase (decyclizing) (EC 2.1.2.3, 3.5.4.10), encoded by gva:HMPREF0424_0832.
- H2O + IMP <-> Phosphate + Inosine in the cytosol. 5'-AMP nucleotidase (EC 3.1.3.5, 3.1.3.99), encoded by bana:BARAN1_0251.
- Adenosine + H2O <-> Adenine + beta-D-Ribofuranose in the cytosol. N-Ribosyladenine Ribohydrolase (EC 3.2.2.1, 3.2.2.7), encoded by gva:HMPREF0424_1044 or gva:HMPREF0424_0319 or gva:HMPREF0424_0577.
- PRPP + Adenine -> PPi + AMP + H+ in the cytosol. ADENPRIBOSYLTRAN-RXN (EC 2.4.2.7, 2.4.2.8), encoded by syf:Synpcc7942_2454 or gva:HMPREF0424_1133 or gva:HMPREF0424_0834.
- H2O + AMP <-> alpha-D-Ribose 5-phosphate + Adenine in the cytosol. Amp Phosphoribohydrolase (EC 3.2.2.4), encoded by xpo:XPG1_2741.
- XTP + H2O -> PPi + 2 H+ + XMP in the cytosol. XTP pyrophosphohydrolase (EC 3.6.1.-, 3.6.1.19, 3.6.1.66), encoded by gva:HMPREF0424_0340 or cst:CLOST_0588.
- GppppG + H2O -> GTP + H+ + GMP in the cytosol. Bis(5'-Nucleosyl)-Tetraphosphatase (Asymmetrical) (EC 3.6.1.17), encoded by pas:Pars_2202 or tth:TT_C1859.
- PPi + APS -> ATP + Sulfate in the cytosol. Sulfate Adenylyltransferase (EC 2.7.7.4), encoded by rpe:RPE_1761 or pmob:HG718_01310 or rpd:RPD_1153 or abq:ABAZ39_06030 or pcay:FRD00_13355 or azt:TSH58p_03810.
- ATP + APS <-> 3-phosphoadenylylsulfate + ADP + H+ in the cytosol. Adenylylsulfate Kinase (EC 2.7.1.25), encoded by rpe:RPE_1761 or pmob:HG718_01310 or rpd:RPD_1153 or abq:ABAZ39_06030 or pcay:FRD00_13355 or azt:TSH58p_03810.
- dITP + H2O -> dIMP + PPi + 2 H+ in the cytosol. 2'-Deoxyinosine-5'-triphosphate pyrophosphohydrolase (EC 3.6.1.-, 3.6.1.19), encoded by gva:HMPREF0424_0340 or cst:CLOST_0588.
- H2O + GTP -> PPi + 2 H+ + GMP in the cytosol. GTP diphosphohydrolase (diphosphate-forming) (EC 3.6.1.19, 3.6.1.8), encoded by gva:HMPREF0424_0340 or cst:CLOST_0588.
- ITP + H2O -> PPi + 2 H+ + IMP in the cytosol. Inosine 5'-triphosphate pyrophosphohydrolase (EC 3.6.1.-, 3.6.1.19, 3.6.1.8), encoded by gva:HMPREF0424_0340 or cst:CLOST_0588.
- H2O + ATP -> ADP + Phosphate + H+ in the cytosol. 3.6.4.9-RXN (EC 3.6.1.15, 3.6.1.3, 3.6.1.5), encoded by mbur:EQU24_09900 or opr:Ocepr_0567 or cki:Calkr_2296 or cmq:B840_02390.
- H2O + AMP -> Phosphate + Adenosine in the cytosol. 5'-Nucleotidase (EC 3.1.3.5), encoded by bana:BARAN1_0251.
- H2O + dAMP -> Deoxyadenosine + Phosphate in the cytosol. 2'-Deoxyadenosine 5'-monophosphate phosphohydrolase (EC 3.1.3.5), encoded by bana:BARAN1_0251.
- 5-Amino-4-imidazolecarboxyamide + PRPP -> AICAR + PPi + H+ in the cytosol. 1-(5'-Phosphoribosyl)-5-Amino-4-Imidazolecarboxamide:Pyrophosphate Phosphoribosyltransferase (EC 2.4.2.7), encoded by syf:Synpcc7942_2454 or gva:HMPREF0424_0834.
- ATP + L-Aspartate + 5'-Phosphoribosyl-4-carboxy-5-aminoimidazole -> ADP + Phosphate + 2 H+ + SAICAR in the cytosol. Phosphoribosylaminoimidazole-Succinocarboxamide Synthetase (EC 6.3.2.6), encoded by gva:HMPREF0424_1030.
- H2O + L-Glutamine + PRPP -> PPi + L-Glutamate + H+ + 5-Phosphoribosylamine in the cytosol. Glutamine Ribosylpyrophosphate 5-Phosphate Amidotransferase (EC 2.4.2.14), encoded by gva:HMPREF0424_1032.
- Glycine + 5-Phosphoribosylamine + ATP -> GAR + ADP + Phosphate + H+ in the cytosol. Phosphoribosylglycinamide Synthetase (EC 6.3.4.13), encoded by gva:HMPREF0424_1034.